Path2Models BMID000000140769: Tryptophan metabolism
Organism: Shigella flexneri 2a str. 2457T
6 reactions and 8 genes.
The model assigns no subsystems; reactions are grouped by the KEGG pathway of their KEGG reaction, so a group may be only a fragment of its pathway. Arrows are two-way because the pipeline did not curate directions.

1. (S)-3-Hydroxybutanoyl-CoA hydro-lyase (MNXR1863_i), EC 4.2.1.-, 4.2.1.116, 4.2.1.17, 4.2.1.55
   H2O + crotonoyl-CoA(4-) <-> (S)-3-hydroxybutanoyl-CoA(4-)  (intracellular)
   Genes: S2554 or S3830

2. (S)-3-Hydroxybutanoyl-CoA:NAD+ oxidoreductase (MNXR2899_i), EC 1.1.1.157, 1.1.1.211, 1.1.1.35
   H(+) + NADH(2-) + acetoacetyl-CoA(4-) <-> (S)-3-hydroxybutanoyl-CoA(4-) + NAD(+)  (intracellular)
   Genes: S2554 or S3830

3. 2-oxoadipate dehydrogenase complex (MNXR103_i), EC 1.2.1.52, 1.2.4.2, 1.8.1.4, 2.3.1.61
   CoA + 2-oxoadipate(2-) + NAD(+) <-> NADH(2-) + CO(2) + glutaryl-CoA(5-)  (intracellular)
   Genes: S0584

4. Acetyl-CoA:acetyl-CoA C-acetyltransferase (MNXR341_i), EC 2.3.1.16, 2.3.1.9
   CoA + acetoacetyl-CoA(4-) <-> 2 acetyl-CoA(4-)  (intracellular)
   Genes: S3052

5. R02670 (MNXR46091_i), EC 1.11.1.21, 1.11.1.6
   2 H(+) + 2 hydrogen peroxide + 2 superoxide + Cinnavalininate <-> 2 3-hydroxyanthranilate + 4 dioxygen  (intracellular)
   Genes: S1613 or S3727

6. L-tryptophan indole-lyase (deaminating; pyruvate-forming) (MNXR5136_i), EC 4.1.99.1
   H2O + L-tryptophan zwitterion <-> NH4(+) + pyruvate + indole  (intracellular)
   Genes: S4017 or MetaCyc_TNAA_MONOMER

Genes: S2554, S3830, S3052, S1613, S3727, S0584, S4017, MetaCyc_TNAA_MONOMER